One subsystem of Path2Models BMID000000140315, a genome-scale metabolic model of Buchnera aphidicola subsp. Acyrthosiphon pisum (strain JF98): 14 reactions and 13 genes.
The model assigns no subsystems; reactions are grouped by the KEGG pathway of their KEGG reaction, so a group may be only a fragment of its pathway. Arrows are two-way because the pipeline did not curate directions.

1. (R)-S-Lactoylglutathione hydrolase, EC 3.1.2.6
   H(+) + (R)-lactate + glutathione <=> (R)-S-lactoylglutathionate(1-) + H2O  (intracellular)
   Genes: CWU_01625 or MetaCyc_BU246_MONOMER

2. ATP:acetate phosphotransferase, EC 2.7.2.1, 2.7.2.15
   acetyl phosphate(2-) + ADP <=> acetate + ATP  (intracellular)
   Genes: CWU_01135 or MetaCyc_BU175_MONOMER

3. diphosphate:acetate phosphotransferase, EC 2.7.2.12
   acetyl phosphate(2-) + phosphate <=> diphosphate(3-) + acetate  (intracellular)
   Genes: CWU_01135

4. acetyl-CoA:phosphate acetyltransferase, EC 2.3.1.8
   CoA + acetyl phosphate(2-) <=> acetyl-CoA(4-) + phosphate  (intracellular)
   Genes: MetaCyc_BU176_MONOMER

5. acetyl-CoA:enzyme N6-(dihydrolipoyl)lysine S-acetyltransferase, EC 2.3.1.12
   dihydrolipoylprotein + acetyl-CoA(4-) <=> CoA + [Dihydrolipoyllysine-residue acetyltransferase] S-acetyldihydrolipoyllysine  (intracellular)
   Genes: CWU_01320 or CWU_01325

6. R03270, EC 1.2.4.1
   H(+) + [Dihydrolipoyllysine-residue acetyltransferase] S-acetyldihydrolipoyllysine + Thiamine diphosphate <=> 2-Hydroxyethyl-ThPP + Enzyme N6-(lipoyl)lysine  (intracellular)
   Genes: CWU_01320 or CWU_01325

7. pyruvate:thiamin diphosphate acetaldehydetransferase (decarboxylating), EC 1.2.4.1, 2.2.1.6, 4.1.1.1
   H(+) + H(+) + pyruvate + Thiamine diphosphate <=> CO(2) + 2-Hydroxyethyl-ThPP  (intracellular)
   Genes: CWU_01470 or CWU_01320 or CWU_01325

8. pyruvate:ferredoxin 2-oxidoreductase (CoA-acetylating), EC 1.2.7.-, 1.2.7.1
   H(+) + CO(2) + reduced ferredoxin + acetyl-CoA(4-) <=> CoA + oxidized ferredoxin + pyruvate  (intracellular)
   Genes: CWU_01320 or CWU_01325

9. ATP:pyruvate 2-O-phosphotransferase, EC 2.7.1.40
   pyruvate + ATP <=> H(+) + ADP + phosphoenolpyruvate  (intracellular)
   Genes: CWU_02085 or MetaCyc_BU319_MONOMER

10. NTP:pyruvate O2-phosphotransferase, EC 2.7.1.40
   pyruvate + ribonucleoside triphosphate <=> ribonucleoside diphosphate + phosphoenolpyruvate  (intracellular)
   Genes: CWU_02085

11. ATP:pyruvate,water phosphotransferase, EC 2.7.9.2
   H2O + pyruvate + ATP <=> 2 H(+) + AMP + phosphoenolpyruvate + phosphate  (intracellular)
   Genes: CWU_02085

12. Acetyl-CoA:formate C-acetyltransferase, EC 1.97.1.4, 2.3.1.54
   CoA + pyruvate <=> acetyl-CoA(4-) + formate  (intracellular)
   Genes: CWU_01320 or CWU_01325

13. acetyl-CoA:3-methyl-2-oxobutanoate C-acetyltransferase (thioester-hydrolysing, carboxymethyl-forming), EC 2.3.3.13, 4.1.3.12
   H2O + acetyl-CoA(4-) + 3-methyl-2-oxobutanoate <=> H(+) + CoA + (2S)-2-isopropylmalate(2-)  (intracellular)
   Genes: MetaCyc_BUPL04_MONOMER

14. enzyme N6-(dihydrolipoyl)lysine:NAD+ oxidoreductase, EC 1.8.1.4
   H(+) + NADH(2-) + Enzyme N6-(lipoyl)lysine <=> dihydrolipoylprotein + NAD(+)  (intracellular)
   Genes: CWU_01325 or CWU_01955 or CWU_01960 or CWU_01320

Genes: CWU_01320, CWU_01325, CWU_02085, MetaCyc_BU319_MONOMER, CWU_01955, CWU_01960, CWU_01625, MetaCyc_BU246_MONOMER, CWU_01135, MetaCyc_BU175_MONOMER, CWU_01470, MetaCyc_BU176_MONOMER, MetaCyc_BUPL04_MONOMER

Subsystem: Pyruvate metabolism